One subsystem of OptFlux repository model iAF1260, a genome-scale metabolic model of Escherichia coli str. K-12 substr. MG1655: 39 reactions and 25 genes.

1. 1 4 alpha D glucan transport via diffusion extracellular to periplasm irreversible, EC 2.4.1.161
   1 4 alpha D glucan [extra_organism] => 1 4 alpha D glucan [periplasm]
   Genes: lamB

2. N acetylneuraminate transport via diffusion extracellular to periplasm
   N Acetylneuraminate [extra_organism] <=> N Acetylneuraminate [periplasm]
   Genes: nanC or ompF or ompC

3. adenosine transport via diffusion extracellular to periplasm
   Adenosine [extra_organism] <=> Adenosine [periplasm]
   Genes: tsx

4. Adenosylcobalimin transport via ton system extermal
   Adenosylcobalamin [extra_organism] + H [periplasm] => H [cytosol] + Adenosylcobalamin [periplasm]
   Genes: btuB and (tonB and exbD and exbB)

5. aerobactin secretion to extracellular
   aerobactin minus Fe3 [periplasm] + H [periplasm] => H [cytosol] + aerobactin minus Fe3 [extra_organism]

6. aerobactin transport via ton system extracellular
   Aerobactin [extra_organism] + H [periplasm] => H [cytosol] + Aerobactin [periplasm]

7. Cobinamide transport via ton system extermal
   Cobinamide [extra_organism] + H [periplasm] => H [cytosol] + Cobinamide [periplasm]
   Genes: btuB and (tonB and exbD and exbB)

8. Cob 1 alamin transport via ton system extermal
   Cob I alamin [extra_organism] + H [periplasm] => H [cytosol] + Cob I alamin [periplasm]
   Genes: btuB and (tonB and exbD and exbB)

9. Coprogen transport via ton system extracellular
   coprogen [extra_organism] + H [periplasm] => H [cytosol] + coprogen [periplasm]
   Genes: fhuE and (tonB and exbD and exbB)

10. copper transport out via proton antiport
   Cu [cytosol] + H [extra_organism] => H [cytosol] + Cu [extra_organism]
   Genes: cusC and cusF and cusB and cusA

11. deoxyadenosine transport via diffusion extracellular to periplasm
   Deoxyadenosine [extra_organism] <=> Deoxyadenosine [periplasm]
   Genes: tsx

12. deoxycytidine transport via diffusion extracellular to periplasm
   Deoxycytidine [extra_organism] <=> Deoxycytidine [periplasm]
   Genes: tsx

13. Fatty acid dodecanoate transport via facilitated irreversible diffusion extracellular to periplasm
   Dodecanoate n C120 [extra_organism] => Dodecanoate n C120 [periplasm]
   Genes: fadL

14. deoxyuridine transport via diffusion extracellular to periplasm
   Deoxyuridine [extra_organism] <=> Deoxyuridine [periplasm]
   Genes: tsx

15. ferric dicitrate transport via ton system extracellular
   Fe III dicitrate [extra_organism] + H [periplasm] => H [cytosol] + Fe III dicitrate [periplasm]
   Genes: fecA and (tonB and exbD and exbB)

16. ferric 2 3 dihydroxybenzoylserine transport via ton system extracellular
   ferric 2 3 dihydroxybenzoylserine [extra_organism] + H [periplasm] => H [cytosol] + ferric 2 3 dihydroxybenzoylserine [periplasm]
   Genes: (fiu and (tonB and exbD and exbB)) or (cirA and (tonB and exbD and exbB))

17. Fe III hydroxamine transport via ton system extracellular
   Fe III hydroxamate [extra_organism] + H [periplasm] => H [cytosol] + Fe III hydroxamate [periplasm]
   Genes: fhuA and (tonB and exbD and exbB)

18. ferrichrome transport via ton system extracellular
   Ferrichrome [extra_organism] + H [periplasm] => H [cytosol] + Ferrichrome [periplasm]
   Genes: fhuA and (tonB and exbD and exbB)

19. Fe enterobactin transport via ton system extracellular
   Fe enterobactin [extra_organism] + H [periplasm] => H [cytosol] + Fe enterobactin [periplasm]
   Genes: fepA and (tonB and exbD and exbB)

20. ferroxamine transport via ton system extracellular
   ferroxamine [extra_organism] + H [periplasm] => H [cytosol] + ferroxamine [periplasm]
   Genes: fhuA and (tonB and exbD and exbB)

21. D glucoseMaltotriose transport via diffusion extracellular to periplasm irreversible
   D Glucose [extra_organism] => D Glucose [periplasm]
   Genes: lamB

22. Guanine transport via diffusion extracellular to periplasm
   Guanine [extra_organism] <=> Guanine [periplasm]
   Genes: tsx

23. H2O transport via diffusion extracellular to periplasm
   H2O [extra_organism] <=> H2O [periplasm]
   Genes: ompN or ompF or ompC or phoE or spontaneous or ompL or ompG or ompA

24. Hexadecanoate transport via facilitated irreversible diffusion extracellular to periplasm
   Hexadecanoate n C160 [extra_organism] => Hexadecanoate n C160 [periplasm]
   Genes: fadL

25. Hexadecenoate transport via facilitated irreversible diffusion extracellular to periplasm
   Hexadecenoate n C161 [extra_organism] => Hexadecenoate n C161 [periplasm]
   Genes: fadL

26. inosine transport via diffusion extracellular to periplasm
   Inosine [extra_organism] <=> Inosine [periplasm]
   Genes: tsx

27. KDO 2 lipid IV A transport via vector periplasm to extracellular
   KDO 2 lipid IV A [periplasm] => KDO 2 lipid IV A [extra_organism]

28. maltohexaose transport via diffusion extracellular to periplasm irreversible
   Maltohexaose [extra_organism] => Maltohexaose [periplasm]
   Genes: lamB

29. maltopentaoseMaltotriose transport via diffusion extracellular to periplasm irreversible
   Maltopentaose [extra_organism] => Maltopentaose [periplasm]
   Genes: lamB

30. Maltotriose transport via diffusion extracellular to periplasm irreversible
   Maltotriose [extra_organism] => Maltotriose [periplasm]
   Genes: lamB

31. maltotetraoseMaltotriose transport via diffusion extracellular to periplasm irreversible
   Maltotetraose [extra_organism] => Maltotetraose [periplasm]
   Genes: lamB

32. maltoseMaltotriose transport via diffusion extracellular to periplasm irreversible
   Maltose [extra_organism] => Maltose [periplasm]
   Genes: lamB

33. myo inositol phosphate transport via diffusion extracellular to periplasm
   myo Inositol hexakisphosphate [extra_organism] => myo Inositol hexakisphosphate [periplasm]

34. Octadecanoate transport via facilitated irreversible diffusion extracellular to periplasm
   octadecanoate n C180 [extra_organism] => octadecanoate n C180 [periplasm]
   Genes: fadL

35. Octadecenoate n C181 transport via facilitated irreversible diffusion extracellular to periplasm
   octadecenoate n C181 [extra_organism] => octadecenoate n C181 [periplasm]
   Genes: fadL

36. protoheme transport irreversible out via diffusion periplasm to extracellular
   Protoheme [periplasm] => Protoheme [extra_organism]

37. Tetradecanoate transport via facilitated irreversible diffusion extracellular to periplasm
   tetradecanoate n C140 [extra_organism] => tetradecanoate n C140 [periplasm]
   Genes: fadL

38. Tetradecenoate transport via facilitated irreversible diffusion extracellular to periplasm
   tetradecenoate n C141 [extra_organism] => tetradecenoate n C141 [periplasm]
   Genes: fadL

39. uridine transport via diffusion extracellular to periplasm
   Uridine [extra_organism] <=> Uridine [periplasm]
   Genes: tsx

Subsystem: Transport  Outer Membrane